pyrimidine deoxyribonucleosides salvage in an organism or community that the file does not name
Subsystem of GCA_002222615.2 (dienerlab/2026_strain_course), a genome-scale metabolic model of an organism or community that the file does not name. It holds 9 reactions and 2 genes.

1. ATP:thymidine 5'-phosphotransferase, EC 2.7.1.145, 2.7.1.21
   ATP + Thymidine → H+ + ADP + dTMP  (cytosol)
   Genes: CP022412_2_95
   KEGG R01567; MetaNetX MNXR104885

2. TMDSf, EC 2.1.1.45
   5-10-Methylenetetrahydrofolate + dUMP + FMNH2 ⇌ H+ + FMN + Tetrahydrofolate + dTMP  (cytosol)
   Genes: CP022412_2_3552

3. Cytidine aminohydrolase, EC 3.5.4.5
   H+ + H2O + Cytidine → NH3 + Uridine  (cytosol)
   KEGG R01878; MetaNetX MNXR97039

4. Deoxycytidine aminohydrolase, EC 3.5.4.5
   H+ + H2O + Deoxycytidine → NH3 + Deoxyuridine  (cytosol)
   KEGG R02485; MetaNetX MNXR97207

5. ATP:deoxyuridine 5'-phosphotransferase, EC 2.7.1.145, 2.7.1.21
   ATP + Deoxyuridine → H+ + ADP + dUMP  (cytosol)
   Genes: CP022412_2_95
   KEGG R02099; MetaNetX MNXR97817

6. 5,10-Methylenetetrahydrofolate:dUMP C-methyltransferase, EC 2.1.1.45
   5-10-Methylenetetrahydrofolate + dUMP → Dihydrofolate + dTMP  (cytosol)
   Genes: CP022412_2_3552
   KEGG R02101; MetaNetX MNXR104889

7. ATP:deoxynucleoside 5'-phosphotransferase, EC 2.7.1.145, 2.7.1.21
   ATP + Deoxynucleoside ⇌ ADP + Deoxynucleoside 5'-phosphate  (cytosol)
   Genes: CP022412_2_95
   KEGG R05806; MetaNetX MNXR109850

8. 5'-deoxy-5-fluorocytidine aminohydrolase, EC 3.5.4.5
   H+ + H2O + 5'-Deoxy-5-fluorocytidine → NH3 + Doxifluridine  (cytosol)
   KEGG R08221; MetaNetX MNXR111785

9. ATP:5-fluorodeoxyuridine 5'-phosphotransferase, EC 2.7.1.145, 2.7.1.21
   ATP + Floxuridine → ADP + 5-Fluorodeoxyuridine monophosphate  (cytosol)
   Genes: CP022412_2_95
   KEGG R08233; MetaNetX MNXR111793